purine ribonucleosides degradation in Phenylobacterium zucineum
Subsystem of Phenylobacterium-zucineum (paromita98/RECONSTRUCTION-OF-GENOME-SCALE-METABOLIC-MODEL), a genome-scale metabolic model of Phenylobacterium zucineum. It holds 16 reactions.

1. Adenosine aminohydrolase, EC 3.5.4.4
   H+ + H2O + Adenosine -> NH3 + Inosine  (cytosol)

2. inosine:phosphate alpha-D-ribosyltransferase, EC 2.4.2.1
   Phosphate + Inosine <-> Ribose 1-phosphate + HYXN  (cytosol)

3. Deoxyinosine:orthophosphate ribosyltransferase, EC 2.4.2.1
   Phosphate + Deoxyinosine <-> HYXN + deoxyribose-1-phosphate  (cytosol)

4. Deoxyguanosine:orthophosphate ribosyltransferase, EC 2.4.2.1
   Phosphate + Deoxyguanosine <-> Guanine + deoxyribose-1-phosphate  (cytosol)

5. guanosine:phosphate alpha-D-ribosyltransferase, EC 2.4.2.1
   Phosphate + Guanosine <-> Ribose 1-phosphate + Guanine  (cytosol)

6. D-Ribose 1,5-phosphomutase, EC 5.4.2.2, 2.7.5.1
   Ribose 1-phosphate <-> ribose-5-phosphate  (cytosol)

7. Adenosine:phosphate alpha-D-ribosyltransferase, EC 2.4.2.1
   Phosphate + Adenosine <-> Adenine + Ribose 1-phosphate  (cytosol)

8. Deoxyadenosine:orthophosphate ribosyltransferase, EC 2.4.2.1
   Phosphate + Deoxyadenosine <-> Adenine + deoxyribose-1-phosphate  (cytosol)

9. deoxyuridine:orthophosphate 2-deoxy-D-ribosyltransferase, EC 2.4.2.1
   Phosphate + Deoxyuridine <-> Uracil + deoxyribose-1-phosphate  (cytosol)

10. 2-Deoxy-D-ribose 1-phosphate 1,5-phosphomutase, EC 5.4.2.7, 2.7.5.6
   deoxyribose-1-phosphate <-> deoxyribose-5-phosphate  (cytosol)

11. purine-nucleoside:phosphate ribosyltransferase, EC 2.4.2.1
   Phosphate + Nebularine <-> Ribose 1-phosphate + Purine  (cytosol)

12. D-Ribose 1,5-phosphomutase, EC 5.4.2.2, 2.7.5.1
   Ribose 1-phosphate <-> alpha-D-Ribose 5-phosphate  (cytosol)

13. N-Ribosylnicotinamide:orthophosphate ribosyltransferase, EC 2.4.2.1
   Phosphate + N-Ribosylnicotinamide -> H+ + Nicotinamide + Ribose 1-phosphate  (cytosol)

14. Nicotinate D-ribonucleoside:orthophosphate ribosyltransferase, EC 2.4.2.1
   Phosphate + Nicotinate D-ribonucleoside -> H+ + Ribose 1-phosphate + Niacin  (cytosol)

15. Xanthosine:orthophosphate ribosyltransferase, EC 2.4.2.1
   Phosphate + Xanthosine -> Ribose 1-phosphate + XAN  (cytosol)

16. Deoxyadenosine aminohydrolase, EC 3.5.4.4
   H+ + H2O + Deoxyadenosine -> NH3 + Deoxyinosine  (cytosol)